Cardiolipin Biosynthesis CL(16:0/18:1(9Z)/20:4(5Z,8Z,11Z,14Z)/14:0) (SMP0206281)

Organism: Homo sapiens
Category: Metabolite Pathway / Metabolic

Description
Cardiolipin (CL) is an important component of the inner mitochondrial membrane where it constitutes about 20% of the total lipid composition. It is essential for the optimal function of numerous enzymes that are involved in mitochondrial energy metabolism (Wikipedia). Cardiolipin biosynthesis occurs mainly in the mitochondria, but there also exists an alternative synthesis route for CDP-diacylglycerol that takes place in the endoplasmic reticulum. This second route may supplement this pathway. All membrane-localized enzymes are coloured dark green in the image. First, dihydroxyacetone phosphate (or glycerone phosphate) from glycolysis is used by the cytosolic enzyme glycerol-3-phosphate dehydrogenase [NAD(+)] to synthesize sn-glycerol 3-phosphate. Second, the mitochondrial outer membrane enzyme glycerol-3-phosphate acyltransferase esterifies an acyl-group to the sn-1 position of sn-glycerol 3-phosphate to form 1-acyl-sn-glycerol 3-phosphate (lysophosphatidic acid or LPA). Third, the enzyme 1-acyl-sn-glycerol-3-phosphate acyltransferase converts LPA into phosphatidic acid (PA or 1,2-diacyl-sn-glycerol 3-phosphate) by esterifying an acyl-group to the sn-2 position of the glycerol backbone. PA is then transferred to the inner mitochondrial membrane to continue cardiolipin synthesis. Fourth, magnesium-dependent phosphatidate cytidylyltransferase catalyzes the conversion of PA into CDP-diacylglycerol. Fifth, CDP-diacylglycerol--glycerol-3-phosphate 3-phosphatidyltransferase synthesizes phosphatidylglycerophosphate (PGP). Sixth, phosphatidylglycerophosphatase and protein-tyrosine phosphatase dephosphorylates PGP to form phosphatidylglycerol (PG). Last, cardiolipin synthase catalyzes the synthesis of cardiolipin by transferring a phosphatidyl group from a second CDP-diacylglycerol to PG. It requires a divalent metal cation cofactor.

Reactions among these elements
1. Dihydroxyacetone phosphate + NADH => Glycerol 3-phosphate + NAD; enzyme: Glycerol-3-phosphate dehydrogenase [NAD(+)], cytoplasmic (GPD1)
2. LysoPA(16:0/0:0) + Oleoyl-CoA => PA(16:0/18:1(9Z)) + Coenzyme A; enzyme: 1-Acyl-sn-glycerol-3-phosphate acyltransferase epsilon (AGPAT5)
3. Cytidine triphosphate + PA(16:0/18:1(9Z)) => Pyrophosphate + CDP-DG(16:0/18:1(9Z)); enzyme: Phosphatidate cytidylyltransferase 2 (CDS2)
4. CDP-DG(16:0/18:1(9Z)) + Glycerol 3-phosphate => PGP(16:0/18:1(9Z)) + Cytidine monophosphate; enzyme: CDP-diacylglycerol--glycerol-3-phosphate 3-phosphatidyltransferase, mitochondrial (PGS1)

Proteins
Glycerol-3-phosphate dehydrogenase [NAD(+)], cytoplasmic (GPD1, P21695); 1-Acyl-sn-glycerol-3-phosphate acyltransferase epsilon (AGPAT5, Q9NUQ2); Phosphatidate cytidylyltransferase 2 (CDS2, O95674); CDP-diacylglycerol--glycerol-3-phosphate 3-phosphatidyltransferase, mitochondrial (PGS1, Q32NB8); Phosphatidylglycerophosphatase and protein-tyrosine phosphatase 1 (PTPMT1, Q8WUK0); Cardiolipin synthase (CRLS1, Q9UJA2); Glycerol-3-phosphate acyltransferase

Genes in the diagram
GPAM

Metabolites
CDP-DG(16:0/18:1(9Z)); Coenzyme A; Cytidine monophosphate; Cytidine triphosphate; Dihydroxyacetone phosphate; Glycerol 3-phosphate; Hydrogen Ion; LysoPA(16:0/0:0); NAD; NADH; Oleoyl-CoA; PA(16:0/18:1(9Z)); PG(16:0/16:0); PGP(16:0/18:1(9Z)); Phosphate; Pyrophosphate; Water

References
PMID 16678169, PMID 21173190, PMID 22409430, PMID 18238778, PMID 24549054, PMID 7772607, PMID 14702039, PMID 17974005